SRR9205571.asm1 (Gibbons-Lab/2021_microbiome_course_data): Purine and Pyrimidine Biosynthesis
Organism: an organism or community that the file does not name
28 reactions and 29 genes.
The model file names no subsystems; reactions are grouped by the subsystem or pathway that their identifiers have in BiGG, VMH, KEGG or MetaCyc, so a group may be only a fragment of its pathway.

1. Adenylosuccinate synthase (ADSS), EC 6.3.4.4
   L-Aspartate + GTP + IMP -> N6-(1,2-Dicarboxyethyl)-AMP + GDP + 2 H+ + Phosphate  (cytosol)
   Genes: k141_78_14

2. Adenylsuccinate lyase (ADSL1r), EC 4.3.2.2
   N6-(1,2-Dicarboxyethyl)-AMP <-> AMP + Fumarate  (cytosol)
   Genes: k141_25_32

3. Adenylosuccinate lyase (ADSL2r), EC 4.3.2.2
   (S)-2-[5-Amino-1-(5-phospho-D-ribosyl)imidazole-4-carboxamido]succinate <-> 5-Amino-1-(5-Phospho-D-ribosyl)imidazole-4-carboxamide + Fumarate  (cytosol)
   Genes: k141_25_32

4. Phosphoribosylaminoimidazolecarboxamide formyltransferase (AICART), EC 2.1.2.3
   10-Formyltetrahydrofolate + 5-Amino-1-(5-Phospho-D-ribosyl)imidazole-4-carboxamide <-> 5-Formamido-1-(5-phospho-D-ribosyl)imidazole-4-carboxamide + 5,6,7,8-Tetrahydrofolate  (cytosol)
   Genes: k141_23_188 or k141_29_40

5. IMP cyclohydrolase (IMPC), EC 2.1.2.3, 3.5.4.10
   H2O + IMP <-> 5-Formamido-1-(5-phospho-D-ribosyl)imidazole-4-carboxamide  (cytosol)
   Genes: k141_23_188 or k141_29_40

6. Phosphoribosylglycinamide formyltransferase (GARFT), EC 2.1.2.2
   10-Formyltetrahydrofolate + N1-(5-Phospho-D-ribosyl)glycinamide <-> N2-Formyl-N1-(5-phospho-D-ribosyl)glycinamide + H+ + 5,6,7,8-Tetrahydrofolate  (cytosol)
   Genes: k141_34_286 or k141_34_381 or k141_47_181 or k141_77_44

7. Phosphoribosylformylglycinamidine synthase (PRFGS), EC 6.3.5.3
   ATP + N2-Formyl-N1-(5-phospho-D-ribosyl)glycinamide + L-Glutamine + H2O -> ADP + 2-(Formamido)-N1-(5-phospho-D-ribosyl)acetamidine + L-Glutamate + 2 H+ + Phosphate  (cytosol)
   Genes: k141_84_17

8. Phosphoribosylaminoimidazole synthase (PRAIS), EC 6.3.3.1
   ATP + 2-(Formamido)-N1-(5-phospho-D-ribosyl)acetamidine -> ADP + 5-amino-1-(5-phospho-D-ribosyl)imidazole + H+ + Phosphate  (cytosol)
   Genes: k141_34_286

9. Phosphoribosylaminoimidazole carboxylase (AIRC2), EC 6.3.4.18
   5-amino-1-(5-phospho-D-ribosyl)imidazole + ATP + Bicarbonate -> 5-phosphoribosyl-5-carboxyaminoimidazole + ADP + H+ + Phosphate  (cytosol)
   Genes: k141_47_181 or k141_88_53

10. Phosphoribosylaminoimidazole carboxylase (mutase rxn) (AIRC3), EC 5.4.99.18
   5-amino-1-(5-phospho-D-ribosyl)imidazole-4-carboxylate <-> 5-phosphoribosyl-5-carboxyaminoimidazole  (cytosol)
   Genes: k141_88_53

11. Fumarate dependent DHORD (DHORDfum), EC 1.3.98.1
   (S)-Dihydroorotate + Fumarate -> Orotate + Succinate  (cytosol)
   Genes: k141_16_13 or k141_47_357

12. Orotate phosphoribosyltransferase (ORPT), EC 2.4.2.10
   Orotidine 5'-phosphate + Diphosphate <-> Orotate + 5-Phospho-alpha-D-ribose 1-diphosphate  (cytosol)
   Genes: k141_23_112

13. Glutamine phosphoribosyldiphosphate amidotransferase (GLUPRT), EC 2.4.2.14
   L-Glutamine + H2O + 5-Phospho-alpha-D-ribose 1-diphosphate -> L-Glutamate + Diphosphate + 5-Phospho-beta-D-ribosylamine  (cytosol)
   Genes: k141_101_87 or k141_29_73

14. Phosphoribosylglycinamide synthase (PRAGSr), EC 6.3.4.13
   ATP + Glycine + 5-Phospho-beta-D-ribosylamine <-> ADP + N1-(5-Phospho-D-ribosyl)glycinamide + H+ + Phosphate  (cytosol)
   Genes: k141_34_286

15. GAR transformylase-T (GART), EC 2.1.2.-
   ATP + Formate + N1-(5-Phospho-D-ribosyl)glycinamide -> ADP + N2-Formyl-N1-(5-phospho-D-ribosyl)glycinamide + H+ + Phosphate  (cytosol)
   Genes: k141_34_381 or k141_47_181

16. Aspartate carbamoyltransferase (ASPCT), EC 2.1.3.2
   L-Aspartate + Carbamoyl phosphate -> N-Carbamoyl-L-aspartate + H+ + Phosphate  (cytosol)
   Genes: k141_29_75 or k141_47_208 or (k141_47_208 and k141_57_155)

17. Dihydroorotase (DHORTS), EC 3.5.2.3
   (S)-Dihydroorotate + H2O <-> N-Carbamoyl-L-aspartate + H+  (cytosol)
   Genes: k141_29_75 or k141_57_155

18. CTP synthase (glutamine) (CTPS2), EC 6.3.4.2
   ATP + L-Glutamine + H2O + UTP -> ADP + CTP + L-Glutamate + 2 H+ + Phosphate  (cytosol)
   Genes: k141_11_10

19. Dihydoorotic acid dehydrogenase (quinone8) (DHORD2)
   (S)-Dihydroorotate + Ubiquinone-8 -> Orotate + Ubiquinol-8  (cytosol)
   Genes: k141_47_356 or (k141_47_356 and k141_47_357)

20. Dihydroorotic acid (menaquinone-8) (DHORD5)
   (S)-Dihydroorotate + Menaquinone 8 -> Menaquinol 8 + Orotate  (cytosol)
   Genes: k141_47_356 and k141_47_357

21. Dihydoorotic acid dehydrogenase  irreversible (DHORDi), EC 1.3.99.11
   (S)-Dihydroorotate + O2 -> Hydrogen peroxide + Orotate  (cytosol)
   Genes: k141_47_357 or (k141_47_356 and k141_47_357)

22. IMP dehydrogenase (IMPD), EC 1.1.1.205
   H2O + IMP + Nicotinamide adenine dinucleotide -> H+ + Nicotinamide adenine dinucleotide - reduced + Xanthosine 5'-phosphate  (cytosol)
   Genes: k141_25_15

23. GMP synthase (GMPS), EC 6.3.5.2
   ATP + Ammonium + Xanthosine 5'-phosphate -> AMP + GMP + 2 H+ + Diphosphate  (cytosol)
   Genes: k141_51_21 or k141_95_9

24. Guanylate kinase  GMPdATP (GK2), EC 2.7.4.8
   DATP + GMP <-> DADP + GDP  (cytosol)
   Genes: k141_70_8

25. GMP synthase (GMPS2), EC 6.3.5.2
   ATP + L-Glutamine + H2O + Xanthosine 5'-phosphate -> AMP + L-Glutamate + GMP + 2 H+ + Diphosphate  (cytosol)
   Genes: k141_51_21 or k141_95_9

26. Orotidine-5'-phosphate decarboxylase (OMPDC), EC 4.1.1.23
   H+ + Orotidine 5'-phosphate -> CO2 + UMP  (cytosol)
   Genes: k141_38_92

27. Phosphoribosylaminoimidazolesuccinocarboxamide synthase (PRASCSi), EC 6.3.2.6
   5-amino-1-(5-phospho-D-ribosyl)imidazole-4-carboxylate + L-Aspartate + ATP -> (S)-2-[5-Amino-1-(5-phospho-D-ribosyl)imidazole-4-carboxamido]succinate + ADP + H+ + Phosphate  (cytosol)
   Genes: k141_38_100

28. YUMP synthetase (YUMPS)
   Alpha-D-Ribose 5-phosphate + Uracil <-> H2O + Pseudouridine 5 phosphate  (cytosol)
   Genes: k141_34_248 or (k141_23_92 and k141_25_33)

Genes: k141_25_32, k141_78_14, k141_23_188, k141_29_40, k141_47_181, k141_88_53, k141_29_75, k141_47_208, k141_57_155, k141_11_10, k141_47_356, k141_47_357, k141_16_13, k141_34_286, k141_34_381, k141_77_44, k141_70_8, k141_101_87, k141_29_73, k141_51_21, k141_95_9, k141_25_15, k141_38_92, k141_23_112, k141_38_100, k141_84_17, k141_34_248, k141_23_92, k141_25_33